Transport, extracellular in Homo sapiens (part 14 of 16)
Subsystem of Recon3D_consistent (saracardoso/Metabolic_Models), a genome-scale metabolic model of Homo sapiens. It holds 2601 reactions and 264 genes.
The model file names no subsystems; reactions are grouped by the subsystem or pathway that their identifiers have in BiGG, VMH, KEGG or MetaCyc, so a group may be only a fragment of its pathway.

2091. Transport of ProArgCys, Extracellular (PROARGCYSt)
   H+ [extracellular space] + Prolyl-Arginyl-Cysteine [extracellular space] ⇌ H+ [cytosol] + Prolyl-Arginyl-Cysteine [cytosol]
   Genes: SLC15A1 or SLC15A2

2092. Transport of ProCys, Extracellular (PROCYSt)
   H+ [extracellular space] + Prolyl-Cysteine [extracellular space] ⇌ H+ [cytosol] + Prolyl-Cysteine [cytosol]
   Genes: SLC15A1 or SLC15A2

2093. Transport of ProGluLys, Extracellular (PROGLULYSt)
   H+ [extracellular space] + Prolyl-Glutamatsyl-Lysine [extracellular space] ⇌ H+ [cytosol] + Prolyl-Glutamatsyl-Lysine [cytosol]
   Genes: SLC15A1 or SLC15A2

2094. Transport of ProPhe, Extracellular (PROPHEt)
   H+ [extracellular space] + Prolyl-Phenylalanine [extracellular space] ⇌ H+ [cytosol] + Prolyl-Phenylalanine [cytosol]
   Genes: SLC15A1 or SLC15A2

2095. Transport of ProProArg, Extracellular (PROPROARGt)
   H+ [extracellular space] + Prolyl-Prolyl-Arginine [extracellular space] ⇌ H+ [cytosol] + Prolyl-Prolyl-Arginine [cytosol]
   Genes: SLC15A1 or SLC15A2

2096. Transport of ProTrpLys, Extracellular (PROTRPLYSt)
   H+ [extracellular space] + Prolyl-Tryptophanyl-Lysine [extracellular space] ⇌ H+ [cytosol] + Prolyl-Tryptophanyl-Lysine [cytosol]
   Genes: SLC15A1 or SLC15A2

2097. Transport of ProValGln, Extracellular (PROVALGLNt)
   H+ [extracellular space] + Prolyl-Valyl-Glutamine [extracellular space] ⇌ H+ [cytosol] + Prolyl-Valyl-Glutamine [cytosol]
   Genes: SLC15A1 or SLC15A2

2098. Transport of SerArgAla, Extracellular (SERARGALAt)
   H+ [extracellular space] + Seryl-Arginyl-Alanine [extracellular space] ⇌ H+ [cytosol] + Seryl-Arginyl-Alanine [cytosol]
   Genes: SLC15A1 or SLC15A2

2099. Transport of SerCysArg, Extracellular (SERCYSARGt)
   H+ [extracellular space] + Seryl-Cysteinyl-Arginine [extracellular space] ⇌ H+ [cytosol] + Seryl-Cysteinyl-Arginine [cytosol]
   Genes: SLC15A1 or SLC15A2

2100. Transport of SerGlyGlu, Extracellular (SERGLYGLUt)
   H+ [extracellular space] + Seryl-Glycyl-Glutamate [extracellular space] ⇌ H+ [cytosol] + Seryl-Glycyl-Glutamate [cytosol]
   Genes: SLC15A1 or SLC15A2

2101. Transport of ValLeuPhe, Extracellular (VALLEUPHEt)
   H+ [extracellular space] + Valyl-Leucyl-Phenylalanine [extracellular space] ⇌ H+ [cytosol] + Valyl-Leucyl-Phenylalanine [cytosol]
   Genes: SLC15A1 or SLC15A2

2102. Transport of ValPheArg, Extracellular (VALPHEARGt)
   H+ [extracellular space] + Valyl-Phenylalanyl-Arginine [extracellular space] ⇌ H+ [cytosol] + Valyl-Phenylalanyl-Arginine [cytosol]
   Genes: SLC15A1 or SLC15A2

2103. Transport of ValSerArg, Extracellular (VALSERARGt)
   H+ [extracellular space] + Valyl-Seryl-Arginine [extracellular space] ⇌ H+ [cytosol] + Valyl-Seryl-Arginine [cytosol]
   Genes: SLC15A1 or SLC15A2

2104. Transport of ValTrpVal, Extracellular (VALTRPVALt)
   H+ [extracellular space] + Valyl-Tryptophanyl-Valine [extracellular space] ⇌ H+ [cytosol] + Valyl-Tryptophanyl-Valine [cytosol]
   Genes: SLC15A1 or SLC15A2

2105. Transport of TrpGlyAsp, Extracellular (TRPGLYASPt)
   H+ [extracellular space] + Tryptophanyl-Glycyl-Aspartate [extracellular space] ⇌ H+ [cytosol] + Tryptophanyl-Glycyl-Aspartate [cytosol]
   Genes: SLC15A1 or SLC15A2

2106. Secretion of P-Cresol Sulfate (PCSsec)
   P-Cresol Sulfate [cytosol] → P-Cresol Sulfate [extracellular space]

2107. Transport of Trehalose, Reversible (TREt)
   Trehalose [extracellular space] ⇌ Trehalose [cytosol]

2108. Transport of 6,7-Dihydrobiopterin (DHBPTt)
   6,7-Dihydrobiopterin [cytosol] ⇌ 6,7-Dihydrobiopterin [extracellular space]

2109. Transport of 5,6,7,8-Tetrahydrobiopterin (THBPTt)
   Tetrahydrobiopterin [cytosol] ⇌ Tetrahydrobiopterin [extracellular space]

2110. Transport of 1-Docosatetraenoyglycerophosphoethanolamine (22:4, Delta 7, 10, 13, 16) (PE224_HSte)
   1-Docosatetraenoyglycerophosphoethanolamine (22:4, Delta 7, 10, 13, 16) [extracellular space] ⇌ 1-Docosatetraenoyglycerophosphoethanolamine (22:4, Delta 7, 10, 13, 16) [cytosol]

2111. Transport of Lysopc A C26:1 (Delta 5) (PCHOLN261_HSte)
   Lysopc A C26:1 (Delta 5) [extracellular space] ⇌ Lysopc A C26:1 (Delta 5) [cytosol]

2112. Transport of Lysopc A C28:0 (PCHOLN28_HSte)
   Lysopc A C28:0 [extracellular space] ⇌ Lysopc A C28:0 [cytosol]

2113. Extracellular Transport of gncore  1 (GNCORE1te)
   GlcNAc-alpha-1,4-Core 1 [cytosol] ⇌ GlcNAc-alpha-1,4-Core 1 [extracellular space]

2114. Extracellular Transport of gncore  2 (GNCORE2te)
   GlcNAc-alpha-1,4-Core 2 [cytosol] ⇌ GlcNAc-alpha-1,4-Core 2 [extracellular space]

2115. Transport of Homocystine (LHCYSTINt)
   L-Homocystine [cytosol] ⇌ L-Homocystine [extracellular space]

2116. Transport of AlaArgCys, Extracellular (ALAARGCYSt)
   Alanyl-Arginyl-Cysteine [extracellular space] + H+ [extracellular space] ⇌ Alanyl-Arginyl-Cysteine [cytosol] + H+ [cytosol]
   Genes: SLC15A1 or SLC15A2

2117. Transport of GlnLysLys, Extracellular (GLNLYSLYSt)
   Glutaminyl-Lysyl-Lysine [extracellular space] + H+ [extracellular space] ⇌ Glutaminyl-Lysyl-Lysine [cytosol] + H+ [cytosol]
   Genes: SLC15A1 or SLC15A2

2118. Transport of GlnLysTrp, Extracellular (GLNLYSTRPt)
   Glutaminyl-Lysyl-Tryptophan [extracellular space] + H+ [extracellular space] ⇌ Glutaminyl-Lysyl-Tryptophan [cytosol] + H+ [cytosol]
   Genes: SLC15A1 or SLC15A2

2119. Transport of GluLeu, Extracellular (GLULEUt)
   Glutamyl-Leucine [extracellular space] + H+ [extracellular space] ⇌ Glutamyl-Leucine [cytosol] + H+ [cytosol]
   Genes: SLC15A1 or SLC15A2

2120. Transport of GluThr, Extracellular (GLUTHRt)
   Glutamyl-Threonine [extracellular space] + H+ [extracellular space] ⇌ Glutamyl-Threonine [cytosol] + H+ [cytosol]
   Genes: SLC15A1 or SLC15A2

2121. Transport of GluTrpAla, Extracellular (GLUTRPALAt)
   Glutamyl-Tryptophanyl-Alanine [extracellular space] + H+ [extracellular space] ⇌ Glutamyl-Tryptophanyl-Alanine [cytosol] + H+ [cytosol]
   Genes: SLC15A1 or SLC15A2

2122. Transport of GlyHisAsn, Extracellular (GLYHISASNt)
   Glycyl-Histidyl-Asparagine [extracellular space] + H+ [extracellular space] ⇌ Glycyl-Histidyl-Asparagine [cytosol] + H+ [cytosol]
   Genes: SLC15A1 or SLC15A2

2123. Transport of GlyHisLys, Extracellular (GLYHISLYSt)
   Glycyl-Histidyl-Lysine [extracellular space] + H+ [extracellular space] ⇌ Glycyl-Histidyl-Lysine [cytosol] + H+ [cytosol]
   Genes: SLC15A1 or SLC15A2

2124. Transport of GlyLysCys, Extracellular (GLYLYSCYSt)
   Glycyl-Lysyl-Cysteine [extracellular space] + H+ [extracellular space] ⇌ Glycyl-Lysyl-Cysteine [cytosol] + H+ [cytosol]
   Genes: SLC15A1 or SLC15A2

2125. Transport of GlyLysPhe, Extracellular (GLYLYSPHEt)
   Glycyl-Lysyl-Phenylalanine [extracellular space] + H+ [extracellular space] ⇌ Glycyl-Lysyl-Phenylalanine [cytosol] + H+ [cytosol]
   Genes: SLC15A1 or SLC15A2

2126. Transport of GlytyrLys, Extracellular (GLYTYRLYSt)
   Glycyl-Tyrosyl-Lysine [extracellular space] + H+ [extracellular space] ⇌ Glycyl-Tyrosyl-Lysine [cytosol] + H+ [cytosol]
   Genes: SLC15A1 or SLC15A2

2127. Transport of HisArgCys, Extracellular (HISARGCYSt)
   H+ [extracellular space] + Histidyl-Arginyl-Cysteine [extracellular space] ⇌ H+ [cytosol] + Histidyl-Arginyl-Cysteine [cytosol]
   Genes: SLC15A1 or SLC15A2

2128. Transport of HisArgSer, Extracellular (HISARGSERt)
   H+ [extracellular space] + Histidyl-Arginyl-Serine [extracellular space] ⇌ H+ [cytosol] + Histidyl-Arginyl-Serine [cytosol]
   Genes: SLC15A1 or SLC15A2

2129. Transport of HisCysCys, Extracellular (HISCYSCYSt)
   H+ [extracellular space] + Histidyl-Cystyl-Cysteine [extracellular space] ⇌ H+ [cytosol] + Histidyl-Cystyl-Cysteine [cytosol]
   Genes: SLC15A1 or SLC15A2

2130. 3-Methoxytyramine secretion via secretory vesicle (ATP driven) (3MOXTYRESSte)
   3 3-Methoxytyramine [cytosol] + 2 ATP [cytosol] + 2 H2O [cytosol] → 3 3-Methoxytyramine [extracellular space] + 2 ADP [cytosol] + 2 H+ [cytosol] + 2 Phosphate [cytosol]
   MetaNetX MNXR94930

2131. Oxidized glutathione irreversible active transport (rbc) (GTHOXti2)
   ATP [cytosol] + Oxidized glutathione [cytosol] + H2O [cytosol] → ADP [cytosol] + Oxidized glutathione [extracellular space] + H+ [cytosol] + Phosphate [cytosol]
   MetaNetX MNXR100444

2132. Orotic acid transport inout via proton symporter (OROATP)
   H+ [extracellular space] + Orotate [extracellular space] → H+ [cytosol] + Orotate [cytosol]
   MetaNetX MNXR102227

2133. Transport of HisGlu, Extracellular (HISGLUt)
   H+ [extracellular space] + Histidyl-Glutamate [extracellular space] ⇌ H+ [cytosol] + Histidyl-Glutamate [cytosol]
   Genes: SLC15A1 or SLC15A2

2134. Transport of HisGluGln, Extracellular (HISGLUGLNt)
   H+ [extracellular space] + Histidyl-Glutamyl-Glutamine [extracellular space] ⇌ H+ [cytosol] + Histidyl-Glutamyl-Glutamine [cytosol]
   Genes: SLC15A1 or SLC15A2

2135. Transport of HisHisLys, Extracellular (HISHISLYSt)
   H+ [extracellular space] + Histidyl-Histidyl-Lysine [extracellular space] ⇌ H+ [cytosol] + Histidyl-Histidyl-Lysine [cytosol]
   Genes: SLC15A1 or SLC15A2

2136. Transport of HisLysGlu, Extracellular (HISLYSGLUt)
   H+ [extracellular space] + Histidyl-Lysyl-Glutamate [extracellular space] ⇌ H+ [cytosol] + Histidyl-Lysyl-Glutamate [cytosol]
   Genes: SLC15A1 or SLC15A2

2137. Transport of HisLysThr, Extracellular (HISLYSTHRt)
   H+ [extracellular space] + Histidyl-Lysyl-Threonine [extracellular space] ⇌ H+ [cytosol] + Histidyl-Lysyl-Threonine [cytosol]
   Genes: SLC15A1 or SLC15A2

2138. Transport of HisMetGln, Extracellular (HISMETGLNt)
   H+ [extracellular space] + Histidyl-Methionyl-Glutamine [extracellular space] ⇌ H+ [cytosol] + Histidyl-Methionyl-Glutamine [cytosol]
   Genes: SLC15A1 or SLC15A2

2139. Transport of HisPheArg, Extracellular (HISPHEARGt)
   H+ [extracellular space] + Histidyl-Phenylalanyl-Arginine [extracellular space] ⇌ H+ [cytosol] + Histidyl-Phenylalanyl-Arginine [cytosol]
   Genes: SLC15A1 or SLC15A2

2140. Transport of HisProLys, Extracellular (HISPROLYSt)
   H+ [extracellular space] + Histidyl-Prolyl-Lysine [extracellular space] ⇌ H+ [cytosol] + Histidyl-Prolyl-Lysine [cytosol]
   Genes: SLC15A1 or SLC15A2

2141. Transport of HisTrpHis, Extracellular (HISTRPHISt)
   H+ [extracellular space] + Histidyl-Tryptophanyl-Histidine [extracellular space] ⇌ H+ [cytosol] + Histidyl-Tryptophanyl-Histidine [cytosol]
   Genes: SLC15A1 or SLC15A2

2142. Transport of IleArgIle, Extracellular (ILEARGILEt)
   H+ [extracellular space] + Isoleucyl-Arginyl-Isoleucine [extracellular space] ⇌ H+ [cytosol] + Isoleucyl-Arginyl-Isoleucine [cytosol]
   Genes: SLC15A1 or SLC15A2

2143. Transport of IleAsp, Extracellular (ILEASPt)
   H+ [extracellular space] + Isolecyl-Aspartate [extracellular space] ⇌ H+ [cytosol] + Isolecyl-Aspartate [cytosol]
   Genes: SLC15A1 or SLC15A2

2144. Transport of IleGlnGlu, Extracellular (ILEGLNGLUt)
   H+ [extracellular space] + Isolecyl-Glutaminyl-Glutamate [extracellular space] ⇌ H+ [cytosol] + Isolecyl-Glutaminyl-Glutamate [cytosol]
   Genes: SLC15A1 or SLC15A2

2145. Transport of IleTrptyr, Extracellular (ILETRPTYRt)
   H+ [extracellular space] + Isolecyl-Tryptophanyl-Tyrosine [extracellular space] ⇌ H+ [cytosol] + Isolecyl-Tryptophanyl-Tyrosine [cytosol]
   Genes: SLC15A1 or SLC15A2

2146. Transport of LeuAlaArg, Extracellular (LEUALAARGt)
   H+ [extracellular space] + Leucyl-Alanyl-Arginine [extracellular space] ⇌ H+ [cytosol] + Leucyl-Alanyl-Arginine [cytosol]
   Genes: SLC15A1 or SLC15A2

2147. Transport of LeuLeuTrp, Extracellular (LEULEUTRPt)
   H+ [extracellular space] + Leucyl-Leucyl-Tryptophan [extracellular space] ⇌ H+ [cytosol] + Leucyl-Leucyl-Tryptophan [cytosol]
   Genes: SLC15A1 or SLC15A2

2148. Transport of LeuSerTrp, Extracellular (LEUSERTRPt)
   H+ [extracellular space] + Leucyl-Seryl-Tryptophan [extracellular space] ⇌ H+ [cytosol] + Leucyl-Seryl-Tryptophan [cytosol]
   Genes: SLC15A1 or SLC15A2

2149. Proton diffusion (Ht)
   H+ [extracellular space] ⇌ H+ [cytosol]
   Rhea 34980, 34981; MetaNetX MNXR100765

2150. N-Acetylgalactosamine Export (ACGALtr)
   N-Acetyl-D-galactosamine [cytosol] → N-Acetyl-D-galactosamine [extracellular space]

2151. CO2 transporter via diffusion (CO2t)
   CO2 [extracellular space] ⇌ CO2 [cytosol]
   MetaNetX MNXR96810

2152. Transport of Leutyrtyr, Extracellular (LEUTYRTYRt)
   H+ [extracellular space] + Leucyl-Tyrosyl-Tyrosine [extracellular space] ⇌ H+ [cytosol] + Leucyl-Tyrosyl-Tyrosine [cytosol]
   Genes: SLC15A1 or SLC15A2

2153. Transport of SerPheLys, Extracellular (SERPHELYSt)
   H+ [extracellular space] + Seryl-Phenylalanyl-Lysine [extracellular space] ⇌ H+ [cytosol] + Seryl-Phenylalanyl-Lysine [cytosol]
   Genes: SLC15A1 or SLC15A2

2154. Transport of ThrArgtyr, Extracellular (THRARGTYRt)
   H+ [extracellular space] + Threonyl-Arginyl-Tyrosine [extracellular space] ⇌ H+ [cytosol] + Threonyl-Arginyl-Tyrosine [cytosol]
   Genes: SLC15A1 or SLC15A2

2155. Transport of ThrAsntyr, Extracellular (THRASNTYRt)
   H+ [extracellular space] + Threonyl-Asparaginyl-Tyrosine [extracellular space] ⇌ H+ [cytosol] + Threonyl-Asparaginyl-Tyrosine [cytosol]
   Genes: SLC15A1 or SLC15A2

2156. Transport of ThrGlnGlu, Extracellular (THRGLNGLUt)
   H+ [extracellular space] + Threonyl-Glutaminyl-Glutamate [extracellular space] ⇌ H+ [cytosol] + Threonyl-Glutaminyl-Glutamate [cytosol]
   Genes: SLC15A1 or SLC15A2

2157. Transport of ThrGlntyr, Extracellular (THRGLNTYRt)
   H+ [extracellular space] + Threonyl-Glutaminyl-Tyrosine [extracellular space] ⇌ H+ [cytosol] + Threonyl-Glutaminyl-Tyrosine [cytosol]
   Genes: SLC15A1 or SLC15A2

2158. Transport of ThrMetArg, Extracellular (THRMETARGt)
   H+ [extracellular space] + Threonyl-Methionyl-Arginine [extracellular space] ⇌ H+ [cytosol] + Threonyl-Methionyl-Arginine [cytosol]
   Genes: SLC15A1 or SLC15A2

2159. Transport of ThrThrArg, Extracellular (THRTHRARGt)
   H+ [extracellular space] + Threonyl-Threonyl-Arginine [extracellular space] ⇌ H+ [cytosol] + Threonyl-Threonyl-Arginine [cytosol]
   Genes: SLC15A1 or SLC15A2

2160. Transport of TrpAlaPro, Extracellular (TRPALAPROt)
   H+ [extracellular space] + Tryptophanyl-Alanyl-Proline [extracellular space] ⇌ H+ [cytosol] + Tryptophanyl-Alanyl-Proline [cytosol]
   Genes: SLC15A1 or SLC15A2

2161. Transport of TrpGluPro, Extracellular (TRPGLUPROt)
   H+ [extracellular space] + Tryptophanyl-Glutamyl-Proline [extracellular space] ⇌ H+ [cytosol] + Tryptophanyl-Glutamyl-Proline [cytosol]
   Genes: SLC15A1 or SLC15A2

2162. Transport of TrpGlyLeu, Extracellular (TRPGLYLEUt)
   H+ [extracellular space] + Tryptophanyl-Glycyl-Leucine [extracellular space] ⇌ H+ [cytosol] + Tryptophanyl-Glycyl-Leucine [cytosol]
   Genes: SLC15A1 or SLC15A2

2163. Transport of TrpHisMet, Extracellular (TRPHISMETt)
   H+ [extracellular space] + Tryptophanyl-Histidyl-Methionine [extracellular space] ⇌ H+ [cytosol] + Tryptophanyl-Histidyl-Methionine [cytosol]
   Genes: SLC15A1 or SLC15A2

2164. Transport of TrpIleLys, Extracellular (TRPILELYSt)
   H+ [extracellular space] + Tryptophanyl-Isoleucyl-Lysine [extracellular space] ⇌ H+ [cytosol] + Tryptophanyl-Isoleucyl-Lysine [cytosol]
   Genes: SLC15A1 or SLC15A2

2165. Transport of TrpLys, Extracellular (TRPLYSt)
   H+ [extracellular space] + Tryptophanyl-Lysine [extracellular space] ⇌ H+ [cytosol] + Tryptophanyl-Lysine [cytosol]
   Genes: SLC15A1 or SLC15A2

2166. Transport of TrpMetVal, Extracellular (TRPMETVALt)
   H+ [extracellular space] + Tryptophanyl-Methionyl-Valine [extracellular space] ⇌ H+ [cytosol] + Tryptophanyl-Methionyl-Valine [cytosol]
   Genes: SLC15A1 or SLC15A2

2167. Transport of TrpProGly, Extracellular (TRPPROGLYt)
   H+ [extracellular space] + Tryptophanyl-Prolyl-Glycine [extracellular space] ⇌ H+ [cytosol] + Tryptophanyl-Prolyl-Glycine [cytosol]
   Genes: SLC15A1 or SLC15A2

2168. Transport of TrpProVal, Extracellular (TRPPROVALt)
   H+ [extracellular space] + Tryptophanyl-Prolyl-Valine [extracellular space] ⇌ H+ [cytosol] + Tryptophanyl-Prolyl-Valine [cytosol]
   Genes: SLC15A1 or SLC15A2

2169. Transport of TrpThrGlu, Extracellular (TRPTHRGLUt)
   H+ [extracellular space] + Tryptophanyl-Threonyl-Glutamate [extracellular space] ⇌ H+ [cytosol] + Tryptophanyl-Threonyl-Glutamate [cytosol]
   Genes: SLC15A1 or SLC15A2

2170. Transport of Trptyrtyr, Extracellular (TRPTYRTYRt)
   H+ [extracellular space] + Tryptophanyl-Tyrosyl-Tyrosine [extracellular space] ⇌ H+ [cytosol] + Tryptophanyl-Tyrosyl-Tyrosine [cytosol]
   Genes: SLC15A1 or SLC15A2

2171. Transport of TyrAlaPhe, Extracellular (TYRALAPHEt)
   H+ [extracellular space] + Tyrosyl-Alaninyl-Phenylalanine [extracellular space] ⇌ H+ [cytosol] + Tyrosyl-Alaninyl-Phenylalanine [cytosol]
   Genes: SLC15A1 or SLC15A2

2172. Transport of TyrArgGlu, Extracellular (TYRARGGLUt)
   H+ [extracellular space] + Tyrosyl-Arginyl-Glutamate [extracellular space] ⇌ H+ [cytosol] + Tyrosyl-Arginyl-Glutamate [cytosol]
   Genes: SLC15A1 or SLC15A2

2173. Transport of TyrArgSer, Extracellular (TYRARGSERt)
   H+ [extracellular space] + Tyrosyl-Arginyl-Serine [extracellular space] ⇌ H+ [cytosol] + Tyrosyl-Arginyl-Serine [cytosol]
   Genes: SLC15A1 or SLC15A2

2174. Transport of TyrCysGly, Extracellular (TYRCYSGLYt)
   H+ [extracellular space] + Tyrosyl-Cysteinyl-Glycine [extracellular space] ⇌ H+ [cytosol] + Tyrosyl-Cysteinyl-Glycine [cytosol]
   Genes: SLC15A1 or SLC15A2

2175. Transport of TyrCysThr, Extracellular (TYRCYSTHRt)
   H+ [extracellular space] + Tyrosyl-Cysteinyl-Threonine [extracellular space] ⇌ H+ [cytosol] + Tyrosyl-Cysteinyl-Threonine [cytosol]
   Genes: SLC15A1 or SLC15A2

2176. Transport of TyrThr, Extracellular (TYRTHRt)
   H+ [extracellular space] + Tyrosyl-Threonine [extracellular space] ⇌ H+ [cytosol] + Tyrosyl-Threonine [cytosol]
   Genes: SLC15A1 or SLC15A2

2177. Transport of TyrTrpPhe, Extracellular (TYRTRPPHEt)
   H+ [extracellular space] + Tyrosyl-Tryptophanyl-Phenylalanine [extracellular space] ⇌ H+ [cytosol] + Tyrosyl-Tryptophanyl-Phenylalanine [cytosol]
   Genes: SLC15A1 or SLC15A2

2178. Transport of Tyrtyr, Extracellular (TYRTYRt)
   H+ [extracellular space] + Tyrosyl-Tyrosine [extracellular space] ⇌ H+ [cytosol] + Tyrosyl-Tyrosine [cytosol]
   Genes: SLC15A1 or SLC15A2

2179. Pyridoxal transport via diffusion (PYDXtr)
   Pyridoxal [extracellular space] ⇌ Pyridoxal [cytosol]
   Rhea 28462, 28465; MetaNetX MNXR103370

2180. Acetaldehyde reversible transport (ACALDt)
   Acetaldehyde [extracellular space] ⇌ Acetaldehyde [cytosol]
   MetaNetX MNXR95212

2181. Transport of Digalactosylceramidesulfate (DIGALSGALSIDEte)
   Digalactosylceramidesulfate [cytosol] → Digalactosylceramidesulfate [extracellular space]
   MetaNetX MNXR97459

2182. Transport of 1-Phosphatidyl-1D-Myo-Inositol (PAIL_hs_SECt)
   Phosphatidylinositol (homo sapiens) [cytosol] → Phosphatidylinositol (homo sapiens) [extracellular space]

2183. Transport of 1-Palmitoylglycerophosphoinositol (PAILPALM_HSSECt)
   1-Palmitoylglycerophosphoinositol [cytosol] → 1-Palmitoylglycerophosphoinositol [extracellular space]

2184. Transport of 2-Palmitoylglycerophosphocholine (PCHOL2PALM_HSte)
   2-Palmitoylglycerophosphocholine [extracellular space] ⇌ 2-Palmitoylglycerophosphocholine [cytosol]

2185. Transport of Sphingomyelin (D18:1/14:0) (SPHMYLN18114_hs_SECt)
   Sm (D18:1/14:0), Sphingomyelin [cytosol] → Sm (D18:1/14:0), Sphingomyelin [extracellular space]

2186. Transport of Sphingomyelin (D18:1/15:0) (SPHMYLN18115_hs_SECt)
   Sm (D18:1/15:0), Sphingomyelin [cytosol] → Sm (D18:1/15:0), Sphingomyelin [extracellular space]

2187. Transport of Sphingomyelin (D18:1/16:0) (SPHMYLN18116_hs_SECt)
   Sm (D18:1/16:0), Sphingomyelin [cytosol] → Sm (D18:1/16:0), Sphingomyelin [extracellular space]

2188. Transport of Sphingomyelin (D18:1/16:1) (SPHMYLN181161_hs_SECt)
   Sm (D18:1/16:1), Sphingomyelin [cytosol] → Sm (D18:1/16:1), Sphingomyelin [extracellular space]

2189. Transport of Sphingomyelin (D18:1/18:1) (SPHMYLN181181_hs_SECt)
   Sm (D18:1/18:1), Sphingomyelin [cytosol] → Sm (D18:1/18:1), Sphingomyelin [extracellular space]

2190. Transport of Sphingomyelin (D18:1/20:1) (SPHMYLN181201_hs_SECt)
   Sm (D18:1/20:1), Sphingomyelin [cytosol] → Sm (D18:1/20:1), Sphingomyelin [extracellular space]

2191. Transport of Sphingomyelin (D18:1/21:0) (SPHMYLN18121_hs_SECt)
   Sm (D18:1/21:0), Sphingomyelin [cytosol] → Sm (D18:1/21:0), Sphingomyelin [extracellular space]

2192. Transport of Sphingomyelin (D18:1/22:0) (SPHMYLN18122_hs_SECt)
   Sm (D18:1/22:0), Sphingomyelin [cytosol] → Sm (D18:1/22:0), Sphingomyelin [extracellular space]

2193. Transport of Sphingomyelin (D18:1/22:1) (SPHMYLN181221_hs_SECt)
   Sm (D18:1/22:1), Sphingomyelin [cytosol] → Sm (D18:1/22:1), Sphingomyelin [extracellular space]

2194. Transport of Sphingomyelin (D18:0/25:0) (SPHMYLN1825_hs_SECt)
   Sm (D18:0/25:0), Sphingomyelin [cytosol] → Sm (D18:0/25:0), Sphingomyelin [extracellular space]

2195. Transport of 1-Gamma-Linolenoyl-Cholesterol, Cholesterol-Ester (18:3, Delta 6, 9, 12) (XOLEST183te)
   1-Gamma-Linolenoyl-Cholesterol, Cholesterol-Ester (18:3, Delta 6, 9, 12) [extracellular space] ⇌ 1-Gamma-Linolenoyl-Cholesterol, Cholesterol-Ester (18:3, Delta 6, 9, 12) [cytosol]

2196. Core4 (Mucin O-Glycan) Export (CORE4t)
   Core4 g [golgi apparatus] → Core4 g [extracellular space]

2197. Core7 (Mucin O-Glycan) Export (CORE7t)
   Core7 g [golgi apparatus] → Core7 g [extracellular space]

2198. Dst Antigen (Mucin O-Glycan) Export (DST_ANTIGENt)
   DsT antigen g [golgi apparatus] → DsT antigen g [extracellular space]

2199. De-Fuc Form of Pa6 (W/O Peptide Linkage) Transport, Lysosome to Extracellular (S2L2N2M2Mt)
   De-Fuc form of PA6 (w/o peptide linkage) [extracellular space] ⇌ De-Fuc form of PA6 (w/o peptide linkage) [cytosol]

2200. Transport of F1Alpha, Lysosomal (F1Ate)
   F1alpha [extracellular space] ⇌ F1alpha [lysosome]

2201. Transport of F1Alpha, Golgi Apparatus (F1Ate2)
   F1alpha [extracellular space] ⇌ F1alpha [golgi apparatus]

2202. Tryptaminium Transport, Cytosol (TRYPTAte)
   H+ [cytosol] + Tryptamine cytosol [cytosol] ⇌ H+ [extracellular space] + Tryptamine cytosol [extracellular space]
   Genes: SLC29A4

2203. Transport in via Sodium Symport into Extracellular Space (SELMETHte)
   Sodium [extracellular space] + Selenomethionine [extracellular space] → Sodium [cytosol] + Selenomethionine [cytosol]
   Genes: SLC38A1 or SLC6A14 or SLC38A2 or SLC22A5 or (SLC6A19 and CLTRN) or (SLC6A19 and ACE2)

2204. Transport (ATP-Dependent) into Extracellular Space (CE7090te)
   18R-HEPE [cytosol] + ATP [cytosol] + H2O [cytosol] → 18R-HEPE [extracellular space] + ADP [cytosol] + H+ [cytosol] + Phosphate [cytosol]
   Genes: ABCC4 or ABCC1

2205. Transport (ATP-Dependent) into Extracellular Space (CE7096te)
   5,15-DiHETE [cytosol] + ATP [cytosol] + H2O [cytosol] → 5,15-DiHETE [extracellular space] + ADP [cytosol] + H+ [cytosol] + Phosphate [cytosol]
   Genes: ABCC4 or ABCC1

2206. Transport (ATP-Dependent) into Extracellular Space (CE1447te)
   11-dehydrothromboxane B2 [cytosol] + ATP [cytosol] + H2O [cytosol] → 11-dehydrothromboxane B2 [extracellular space] + ADP [cytosol] + H+ [cytosol] + Phosphate [cytosol]
   Genes: ABCC4 or ABCC1

2207. Transport by Ent1/Ent2 into Extracellular Space (CE2705t)
   7,8-Dihydrobiopterin [extracellular space] ⇌ 7,8-Dihydrobiopterin [cytosol]
   Genes: SLC29A2 or SLC29A1

2208. Transport of 4-Hydroxybenzoate, Extracellular Space (4HBZte)
   4-Hydroxybenzoate [cytosol] → 4-Hydroxybenzoate [extracellular space]

2209. Transport of Succinic Semialdehyde, Extracellular Space (EGMEte)
   Ecgonine methyl ester [cytosol] ⇌ Ecgonine methyl ester [extracellular space]

2210. Sodium proton antiporter  HNA is 11 (NAt3_1)
   H+ [extracellular space] + Sodium [cytosol] ⇌ H+ [cytosol] + Sodium [extracellular space]
   Genes: SLC9A4 or SLC9A1 or SLC9A3 or SLC9A2 or SLC9A5
   Rhea 29422, 29420; MetaNetX MNXR101803

2211. Assumed Passive Diffusion into Extracellular Space (C10164te)
   Picolinic acid; pyridine-2-carboxylic acid [cytosol] ⇌ Picolinic acid; pyridine-2-carboxylic acid [extracellular space]

2212. Assumed Passive Diffusion into Extracellular Space (XYLULte)
   L-Xylulose [cytosol] ⇌ L-Xylulose [extracellular space]

2213. Assumed Passive Diffusion into Extracellular Space (CE0737te)
   Malonic dialdehyde [cytosol] ⇌ Malonic dialdehyde [extracellular space]

2214. Assumed Passive Diffusion into Extracellular Space (C13856te)
   2-Arachidonoylglycerol [cytosol] ⇌ 2-Arachidonoylglycerol [extracellular space]

2215. Transport (ATP-Dependent) into Extracellular Space (PRISTte)
   ATP [cytosol] + H2O [cytosol] + Pristanic acid [cytosol] → ADP [cytosol] + H+ [cytosol] + Phosphate [cytosol] + Pristanic acid [extracellular space]

2216. Transport (ATP-Dependent) into Extracellular Space (CE2049te)
   12,13-hydroxyoctadec-9(Z)-enoate [cytosol] + ATP [cytosol] + H2O [cytosol] → 12,13-hydroxyoctadec-9(Z)-enoate [extracellular space] + ADP [cytosol] + H+ [cytosol] + Phosphate [cytosol]

2217. Transport of Cocaine (COKEte)
   Cocaine [extracellular space] ⇌ Cocaine [cytosol]

2218. Guanine transport (GUAt)
   Guanine [extracellular space] ⇌ Guanine [cytosol]
   Genes: SLC29A2
   MetaNetX MNXR100465

2219. Lipoprotein Lipase (HMR_0008)
   1,2-Diacylglycerol-VLDL-Pool + H2O → 1-Acylglycerol-VLDL-Pool + Fatty-Acid-VLDL-Pool  (extracellular space)
   Genes: LPL

2220. HMR 0017 (HMR_0017)
   Smcfa-Blood-Pool → 0.125 Nonanoate + 0.125 Heptylic Acid + 0.125 Undecylic Acid + 0.125 Valeric Acid + 0.125 Butyrate (n-C4:0) + 0.125 Caproic Acid + 0.125 Decanoate (n-C10:0) + 0.125 Octanoate (n-C8:0)  (extracellular space)

2221. HMR 0176 (HMR_0176)
   Nonanoate [extracellular space] ⇌ Nonanoate [cytosol]
   Genes: SLC27A6 or FABP3 or SLC27A1 or CD36 or SLC27A3 or FABP2 or FABP1 or FABP7 or FABP5 or SLC27A4 or FABP6 or FABP4 or FABP12 or FABP9

2222. HMR 0170 (HMR_0170)
   Heptylic Acid [extracellular space] ⇌ Heptylic Acid [cytosol]
   Genes: SLC27A6 or FABP3 or SLC27A1 or CD36 or SLC27A3 or FABP2 or FABP1 or FABP7 or FABP5 or SLC27A4 or FABP6 or FABP4 or FABP12 or FABP9

2223. HMR 0183 (HMR_0183)
   Undecylic Acid [extracellular space] ⇌ Undecylic Acid [cytosol]
   Genes: SLC27A6 or FABP3 or SLC27A1 or CD36 or SLC27A3 or FABP2 or FABP1 or FABP7 or FABP5 or SLC27A4 or FABP6 or FABP4 or FABP12 or FABP9

2224. HMR 0164 (HMR_0164)
   Valeric Acid [extracellular space] ⇌ Valeric Acid [cytosol]
   Genes: SLC27A6 or FABP3 or SLC27A1 or CD36 or SLC27A3 or FABP2 or FABP1 or FABP7 or FABP5 or SLC27A4 or FABP6 or FABP4 or FABP12 or FABP9

2225. HMR 0167 (HMR_0167)
   Caproic Acid [extracellular space] ⇌ Caproic Acid [cytosol]
   Genes: SLC27A6 or FABP3 or SLC27A1 or CD36 or SLC27A3 or FABP2 or FABP1 or FABP7 or FABP5 or SLC27A4 or FABP6 or FABP4 or FABP12 or FABP9

2226. Octanoate transport via diffusion (OCTAt)
   Octanoate (n-C8:0) [extracellular space] ⇌ Octanoate (n-C8:0) [cytosol]
   Rhea 29761, 29762; MetaNetX MNXR99126

2227. HMR 0019 (HMR_0019)
   Cholesterol ester (from FULLR2) [extracellular space] → Cholesterol ester (from FULLR2) [lysosome]
   Genes: SCARB1

2228. Hypoxanthine transport (HYXNt)
   Hypoxanthine [extracellular space] ⇌ Hypoxanthine [cytosol]
   Genes: SLC29A2
   MetaNetX MNXR100749

2229. Transport of 3-Hydroxy-Glutarate, Extracellular (3OHGLUTACte)
   3-Hydroxy-Glutarate [cytosol] → 3-Hydroxy-Glutarate [extracellular space]

2230. Transport of Glutaconate, Extracellular (GLUTCONte)
   Glutaconate [cytosol] → Glutaconate [extracellular space]

2231. Transport of 3-Hydroxy-Sebacic Acid, Extracellular (3OHSEBACte)
   3-Hydroxy-Sebacic Acid [cytosol] → 3-Hydroxy-Sebacic Acid [extracellular space]

2232. HMR 0317 (HMR_0317)
   ATP [cytosol] + Behenate, Docosanoate [cytosol] + H2O [cytosol] → ADP [cytosol] + Behenate, Docosanoate [extracellular space] + H+ [cytosol] + Phosphate [cytosol]
   Genes: ABCA1

2233. HMR 0321 (HMR_0321)
   ATP [cytosol] + 13Z)-13-docosenoic acid [cytosol] + H2O [cytosol] → ADP [cytosol] + 13Z)-13-docosenoic acid [extracellular space] + H+ [cytosol] + Phosphate [cytosol]
   Genes: ABCA1

2234. Transport of 3-Hydoxy-Suberic Acid, Extracellular (3OHSUBACte)
   3-Hydoxy-Suberic Acid [cytosol] → 3-Hydoxy-Suberic Acid [extracellular space]

2235. Transport of 7-Hydroxy-Octanoate, Extracellular (7OHOCTAte)
   7-Hydroxy-Octanoate [cytosol] → 7-Hydroxy-Octanoate [extracellular space]

2236. Transport of Ethylmalonic Acid (ETHMALACte)
   Ethylmalonic Acid [cytosol] → Ethylmalonic Acid [extracellular space]

2237. Transport of Methyl-Succinate (METHSUCCte)
   Methyl-Succinate [cytosol] → Methyl-Succinate [extracellular space]

2238. Transport of Suberyl-Glycine (SUBGLYte)
   Suberyl-Glycine [cytosol] → Suberyl-Glycine [extracellular space]

2239. Transport of 4-Hydroxy-Butyrate, Extracellular (4OHBUTtce)
   4-Hydroxy-Butyrate [cytosol] → 4-Hydroxy-Butyrate [extracellular space]

2240. Transport of Sphingomyelin (D18:1/18:0), Active (SPHMYLN18118_hs_ATPt)
   ATP [cytosol] + H2O [cytosol] + Sm (D18:1/18:0), Sphingomyelin [cytosol] → ADP [cytosol] + H+ [cytosol] + Phosphate [cytosol] + Sm (D18:1/18:0), Sphingomyelin [extracellular space]
   Genes: ABCB1 or ABCC1

2241. Transport of Sphingomyelin (D18:1/18:1), Active (SPHMYLN181181_hs_ATPt)
   ATP [cytosol] + H2O [cytosol] + Sm (D18:1/18:1), Sphingomyelin [cytosol] → ADP [cytosol] + H+ [cytosol] + Phosphate [cytosol] + Sm (D18:1/18:1), Sphingomyelin [extracellular space]
   Genes: ABCB1 or ABCC1

2242. Transport of Sphingomyelin (D18:1/20:1), Active (SPHMYLN181201_hs_ATPt)
   ATP [cytosol] + H2O [cytosol] + Sm (D18:1/20:1), Sphingomyelin [cytosol] → ADP [cytosol] + H+ [cytosol] + Phosphate [cytosol] + Sm (D18:1/20:1), Sphingomyelin [extracellular space]
   Genes: ABCB1 or ABCC1

2243. Transport of Sphingomyelin (D18:1/22:0), Active Transport (SPHMYLN18122_hs_ATPt)
   ATP [cytosol] + H2O [cytosol] + Sm (D18:1/22:0), Sphingomyelin [cytosol] → ADP [cytosol] + H+ [cytosol] + Phosphate [cytosol] + Sm (D18:1/22:0), Sphingomyelin [extracellular space]
   Genes: ABCB1 or ABCC1

2244. Transport of Sphingomyelin (D18:1/22:1), Active (SPHMYLN181221_hs_ATPt)
   ATP [cytosol] + H2O [cytosol] + Sm (D18:1/22:1), Sphingomyelin [cytosol] → ADP [cytosol] + H+ [cytosol] + Phosphate [cytosol] + Sm (D18:1/22:1), Sphingomyelin [extracellular space]
   Genes: ABCB1 or ABCC1

2245. Transport of Sphingomyelin (D18:1/23:0), Active (SPHMYLN18123_hs_ATPt)
   ATP [cytosol] + H2O [cytosol] + Sm (D18:1/23:0), Sphingomyelin [cytosol] → ADP [cytosol] + H+ [cytosol] + Phosphate [cytosol] + Sm (D18:1/23:0), Sphingomyelin [extracellular space]
   Genes: ABCB1 or ABCC1

2246. Transport of Sphingomyelin (D18:0/24:0), Active Transport (SPHMYLN1824_hs_ATPt)
   ATP [cytosol] + H2O [cytosol] + Sm (D18:0/24:0), Sphingomyelin [cytosol] → ADP [cytosol] + H+ [cytosol] + Phosphate [cytosol] + Sm (D18:0/24:0), Sphingomyelin [extracellular space]
   Genes: ABCB1 or ABCC1

2247. Transport of Sphingomyelin (D18:0/25:0), Active Transport (SPHMYLN1825_hs_ATPt)
   ATP [cytosol] + H2O [cytosol] + Sm (D18:0/25:0), Sphingomyelin [cytosol] → ADP [cytosol] + H+ [cytosol] + Phosphate [cytosol] + Sm (D18:0/25:0), Sphingomyelin [extracellular space]
   Genes: ABCB1 or ABCC1

2248. Transport of 7Z, 10Z-Hexadecadienoic Acid into Extracellular Space (THEXDDte)
   ATP [cytosol] + H2O [cytosol] + 7Z,10Z-Hexadecadienoic Acid [cytosol] → ADP [cytosol] + H+ [cytosol] + Phosphate [cytosol] + 7Z,10Z-Hexadecadienoic Acid [extracellular space]

2249. Transport of Trans-Delta-2-Heptadecanoic Acid, Extracellular (HPDECEte)
   ATP [cytosol] + H2O [cytosol] + Trans-Delta-2-Heptadecanoic Acid [cytosol] → ADP [cytosol] + H+ [cytosol] + Trans-Delta-2-Heptadecanoic Acid [extracellular space] + Phosphate [cytosol]

2250. Transport of Androst-4-Ene-3, 17-Dione, Extracellular (ANDRSTNDNte)
   Androst-4-ene-3,17-dione [cytosol] + ATP [cytosol] + H2O [cytosol] → ADP [cytosol] + Androst-4-ene-3,17-dione [extracellular space] + H+ [cytosol] + Phosphate [cytosol]
   Genes: ABCB1

2251. Transport of 5Alpha-Androstane-3, 17-Dione, Extracellular (ANDRSTANDRte)
   5alpha-androstane-3,17-dione [cytosol] + ATP [cytosol] + H2O [cytosol] → ADP [cytosol] + 5alpha-androstane-3,17-dione [extracellular space] + H+ [cytosol] + Phosphate [cytosol]
   Genes: ABCB1

2252. Transport of 5Alpha-Androstane-3Alpha, 17Beta-Diol, Extracellular (CE2209te)
   5alpha-androstane-3alpha,17beta-diol [cytosol] + ATP [cytosol] + H2O [cytosol] → 5alpha-androstane-3alpha,17beta-diol [extracellular space] + ADP [cytosol] + H+ [cytosol] + Phosphate [cytosol]
   Genes: ABCB1

2253. Transport of 2-Methoxyestrone, Extracellular (C05299te)
   2-Methoxyestrone [cytosol] + ATP [cytosol] + H2O [cytosol] → 2-Methoxyestrone [extracellular space] + ADP [cytosol] + H+ [cytosol] + Phosphate [cytosol]
   Genes: ABCB1

2254. Transport of 2-Methoxyestradiol-17Beta, Extracellular (C05302te)
   2-Methoxyestradiol-17beta [cytosol] + ATP [cytosol] + H2O [cytosol] → 2-Methoxyestradiol-17beta [extracellular space] + ADP [cytosol] + H+ [cytosol] + Phosphate [cytosol]
   Genes: ABCB1

2255. Transport of 21-Hydroxyallopregnanolone, Extracellular (CE5072te)
   21-hydroxyallopregnanolone [cytosol] + ATP [cytosol] + H2O [cytosol] → 21-hydroxyallopregnanolone [extracellular space] + ADP [cytosol] + H+ [cytosol] + Phosphate [cytosol]
   Genes: ABCB1

2256. Transport of 11-Deoxycorticosterone, Extracellular (11DOCRTSTRNte)
   11-Deoxycorticosterone [cytosol] + ATP [cytosol] + H2O [cytosol] → 11-Deoxycorticosterone [extracellular space] + ADP [cytosol] + H+ [cytosol] + Phosphate [cytosol]
   Genes: ABCB1

2257. Transport of Pregnenolone, Extracellular (PRGNLONEte)
   ATP [cytosol] + H2O [cytosol] + Prgnlone c [cytosol] → ADP [cytosol] + H+ [cytosol] + Phosphate [cytosol] + Prgnlone c [extracellular space]
   Genes: ABCB1

2258. Transport of 17Alpha-Hydroxypregnenolone, Extracellular (17AHPRGNLONEte)
   17alpha-Hydroxypregnenolone [cytosol] + ATP [cytosol] + H2O [cytosol] → 17alpha-Hydroxypregnenolone [extracellular space] + ADP [cytosol] + H+ [cytosol] + Phosphate [cytosol]
   Genes: ABCB1

2259. Transport of Pregnenolone Sulfate, Extracellular (PRGNLONESte)
   ATP [cytosol] + H2O [cytosol] + Pregnenolone sulfate [cytosol] → ADP [cytosol] + H+ [cytosol] + Phosphate [cytosol] + Pregnenolone sulfate [extracellular space]
   Genes: ABCB1

2260. Transport (ATP-Dependent) into Extracellular Space (CE2006te)
   4-hydroxy-2-nonenal [cytosol] + ATP [cytosol] + H2O [cytosol] → 4-hydroxy-2-nonenal [extracellular space] + ADP [cytosol] + H+ [cytosol] + Phosphate [cytosol]
   Genes: ABCC1

2261. N (8)-Acetylspermidinium Transport, Cytosol (N8ASPMDte)
   N8-Acetylspermidine [cytosol] ⇌ N8-Acetylspermidine [extracellular space]
   Genes: SLC22A1

2262. Facilitated Diffusion Through Uniport Oct2 into Extracellular Space (C09642te)
   (-)-Salsolinol [cytosol] ⇌ (-)-Salsolinol [extracellular space]
   Genes: SLC22A2

2263. Transport of Estrone, Extracellular (ESTRONEte)
   ATP [cytosol] + Estrone cytosol [cytosol] + H2O [cytosol] → ADP [cytosol] + Estrone cytosol [extracellular space] + H+ [cytosol] + Phosphate [cytosol]

2264. Transport of Cholesterol-Ester-Palm, Extracellular Space, within Lipoproteins (HC02020te)
   Cholesterol-ester-palm [cytosol] → Cholesterol-ester-palm [extracellular space]

2265. Transport of 26-Hydroxycholesterol, Extracellular Space, within Lipoproteins (XOL27OHte)
   27-Hydroxycholesterol [cytosol] → 27-Hydroxycholesterol [extracellular space]

2266. Transport of Cholesterol Sulfate, Extracellular Space, within Lipoproteins (CHSTEROLSte)
   Cholesterol sulfate [cytosol] → Cholesterol sulfate [extracellular space]

2267. Transport of 3-Iodo-L-Tyrosine (3ITYR_Lte)
   3-Iodo-L-tyrosine [cytosol] + Sodium [extracellular space] ⇌ 3-Iodo-L-tyrosine [extracellular space] + Sodium [cytosol]

2268. Transport of 3, 5-Diiodo-L-Tyrosine (35DIODTYRte)
   3,5-Diiodo-L-tyrosine [cytosol] + Sodium [extracellular space] ⇌ 3,5-Diiodo-L-tyrosine [extracellular space] + Sodium [cytosol]

2269. Transport of 13-Cis-Retinoate (13_CIS_RETNte)
   13-cis-retinoate [cytosol] ⇌ 13-cis-retinoate [extracellular space]

2270. Transport of 9-Cis-Retinoate (CE1617te)
   9-cis-retinoate [cytosol] ⇌ 9-cis-retinoate [extracellular space]

2271. Formyl-N-Acetyl-5-Methoxykynurenamine Diffusion, Cytosol (FNA5MOXAMte)
   Formyl-N-acetyl-5-methoxykynurenamine [cytosol] ⇌ Formyl-N-acetyl-5-methoxykynurenamine [extracellular space]

2272. Peroxynitrite Diffusion, Cytosol (CE5643te)
   Peroxynitrite [cytosol] ⇌ Peroxynitrite [extracellular space]

2273. Transport of HomocysteineThiolactone (CE1401te)
   Homocysteine thiolactone [cytosol] ⇌ Homocysteine thiolactone [extracellular space]

2274. Dopamine 4-0-Sulfate Transport (Diffusion) (DOPA4SFt)
   Dopamine 4-O-Sulphate [cytosol] → Dopamine 4-O-Sulphate [extracellular space]

2275. Transport of 5-S-Glutathionyl-L-Dopa (CE5026t)
   5-S-glutathionyl-L-DOPA [cytosol] + ATP [cytosol] + H2O [cytosol] → 5-S-glutathionyl-L-DOPA [extracellular space] + ADP [cytosol] + H+ [cytosol] + Phosphate [cytosol]
   Genes: RALBP1 or ABCC1

2276. Transport of 5-S-Cysteinyldopa (CE1261t)
   5-S-Cysteinyldopa [cytosol] ⇌ 5-S-Cysteinyldopa [extracellular space]

2277. Transport of 6, 7-Dihydroxy-1, 2, 3, 4-Tetrahydroisoquinoline (CE2172t)
   6,7-dihydroxy-1,2,3,4-tetrahydroisoquinoline [cytosol] ⇌ 6,7-dihydroxy-1,2,3,4-tetrahydroisoquinoline [extracellular space]

2278. Ganglioside Ga1 (Asialo Gm1) Endocytosis (GA1tl)
   GA1 (homo sapiens) [extracellular space] → GA1 (homo sapiens) [lysosome]

2279. Ganglioside Gd3 Endocytosis (GD3tg)
   GD3 (homo sapiens) [extracellular space] → GD3 (homo sapiens) [golgi apparatus]